A KEGG organism pathway
Organism: Agarivorans sp. QJM3NY_29 (Prokaryotes > Bacteria > other Gammaproteobacteria > Agarivorans)
Projected from a reference pathway through KEGG orthologs, so not all of it need apply to this organism.
Only part of this genome's gene assignments is listed here.

[Reactions]
* Uroporphyrinogen III => Coproporphyrinogen III. Uroporphyrinogen III <=> Coproporphyrinogen III + 4 CO2 (R03197, EC 4.1.1.37). Catalysed by uroporphyrinogen decarboxylase: hemE (ACRRS0_10295).
* Uroporphyrinogen I => Coproporphyrinogen I. Uroporphyrinogen I <=> Coproporphyrinogen I + 4 CO2 (R04972, EC 4.1.1.37). Catalysed by uroporphyrinogen decarboxylase: hemE.

Name of this pathway: Porphyrin metabolism - Agarivorans sp. QJM3NY_29
KEGG pathway agaq00860
Class: Metabolism > Metabolism of cofactors and vitamins
